One subsystem of Lahtvee2016 - Automatically generated model for S. cerevisiae - osmo200_2 (BioModels MODEL1511100010), a genome-scale metabolic model of Saccharomyces cerevisiae: 30 reactions.

1. Mevalonate kinase, EC 2.7.1.36
   ATP + (R)-mevalonate => ADP + (R)-5-phosphomevalonate  (cytosol)

2. Phosphomevalonate kinase, EC 2.7.4.2
   ATP + (R)-5-phosphomevalonate => ADP + (R)-5-diphosphomevalonate  (cytosol)

3. Diphosphomevalonate decarboxylase, EC 4.1.1.33
   ATP + (R)-5-diphosphomevalonate => ADP + isopentenyl diphosphate + CO2 + phosphate  (cytosol)

4. Dimethylallyltranstransferase, EC 2.5.1.1
   isopentenyl diphosphate + dimethylallyl diphosphate => geranyl diphosphate + diphosphate  (cytosol)

5. Geranyltranstransferase, EC 2.5.1.10
   geranyl diphosphate + isopentenyl diphosphate => 2-trans,6-trans-farnesyl diphosphate + diphosphate  (cytosol)

6. Squalene synthetase, EC 2.5.1.21
   2 2-trans,6-trans-farnesyl diphosphate => presqualene diphosphate + diphosphate  (cytosol)

7. Squalene synthetase, EC 2.5.1.21
   NADPH + presqualene diphosphate => NADP(+) + squalene + diphosphate  (cytosol)

8. 3-hydroxy-3-methylglutaryl-coenzyme A reductase 1, EC 1.1.1.34
   2 NADP(+) + CoA + (R)-mevalonate <=> 2 NADPH + (S)-3-hydroxy-3-methylglutaryl-CoA  (cytosol)

9. Hydroxymethylglutaryl-CoA synthase, EC 2.3.3.10
   CoA + (S)-3-hydroxy-3-methylglutaryl-CoA <=> acetyl-CoA + acetoacetyl-CoA + H2O  (cytosol)

10. Squalene monooxygenase, EC 1.14.13.132
   NADPH + squalene + O2 => NADP(+) + (S)-2,3-epoxysqualene + H2O  (cytosol)

11. Lanosterol synthase, EC 5.4.99.7
   (S)-2,3-epoxysqualene => lanosterol  (cytosol)

12. Cytochrome P450 51, EC 1.14.13.70
   3 NADPH + lanosterol + 3 O2 => 3 NADP(+) + 4,4-dimethylcholesta-8,14,24-trienol + formate + 4 H2O  (cytosol)

13. C-14 sterol reductase, EC 1.3.1.70
   NADPH + 4,4-dimethylcholesta-8,14,24-trienol => NADP(+) + 4,4-dimethylzymosterol  (cytosol)

14. C-4 methylsterol oxidase, EC 1.14.13.72
   4,4-dimethylzymosterol + 3 O2 => intermediate methylzymosterol I  (cytosol)

15. Sterol-4-alpha-carboxylate 3-dehydrogenase, decarboxylating, EC 1.1.1.170
   intermediate methylzymosterol I => CO2 + intermediate methylzymosterol II  (cytosol)

16. 3-keto-steroid reductase, EC 1.1.1.270
   NADPH + intermediate methylzymosterol II => NADP(+) + 4alpha-methylzymosterol  (cytosol)

17. C-4 methylsterol oxidase, EC 1.14.13.72
   4alpha-methylzymosterol + 3 O2 => intermediate zymosterol I  (cytosol)

18. Sterol-4-alpha-carboxylate 3-dehydrogenase, decarboxylating, EC 1.1.1.170
   intermediate zymosterol I => CO2 + intermediate zymosterol II  (cytosol)

19. 3-keto-steroid reductase, EC 1.1.1.270
   NADPH + intermediate zymosterol II => NADP(+) + zymosterol  (cytosol)

20. Sterol 24-C-methyltransferase, EC 2.1.1.41
   S-adenosyl-L-methionine + zymosterol => S-adenosyl-L-homocysteine + fecosterol  (cytosol)

21. C-8 sterol isomerase, EC 5.-.-.-
   fecosterol => episterol  (cytosol)

22. C-5 sterol desaturase, EC 1.3.3.-
   NADPH + episterol + O2 => NADP(+) + 2 H2O + 5,7,24(28)-ergostatrienol  (cytosol)

23. Cytochrome P450 61, EC 1.14.14.-
   NADPH + 5,7,24(28)-ergostatrienol => NADP(+) + ergosta-5,7,22,24(28)-tetraen-3beta-ol  (cytosol)

24. Delta(24(24(1)))-sterol reductase, EC 1.3.1.71
   NADPH + ergosta-5,7,22,24(28)-tetraen-3beta-ol => NADP(+) + ergosterol  (cytosol)

25. Sterol O-acyltransferase, EC 2.3.1.26
   ergosterol + acyl CoAs => CoA + ergosterol-ester  (cytosol)

26. Sterol esterase, EC 3.1.1.13
   H2O + ergosterol-ester => ergosterol + acyl acids  (cytosol)

27. Isopentenyl-diphosphate Delta-isomerase, EC 5.3.3.2
   isopentenyl diphosphate <=> dimethylallyl diphosphate  (cytosol)

28. Mevalonate kinase, EC 2.7.1.36
   (R)-mevalonate + CTP => (R)-5-phosphomevalonate + CDP  (cytosol)

29. Mevalonate kinase, EC 2.7.1.36
   GTP + (R)-mevalonate => GDP + (R)-5-phosphomevalonate  (cytosol)

30. Mevalonate kinase, EC 2.7.1.36
   (R)-mevalonate + UTP => (R)-5-phosphomevalonate + UDP  (cytosol)

Subsystem: Sterol biosynthesis